Path2Models BMID000000141669: Arachidonic acid metabolism
Organism: Geobacillus thermoglucosidasius (strain C56-YS93)
4 reactions and 5 genes.
The model assigns no subsystems; reactions are grouped by the KEGG pathway of their KEGG reaction, so a group may be only a fragment of its pathway. Arrows are two-way because the pipeline did not curate directions.

reaction | equation | compartment | EC | gene rule | PMID
MNXR17089_i: Glutathione: 15-HPETE oxidoreductase | 15(S)-HPETE(1-) + 2 glutathione <-> glutathione disulfide(2-) + H2O + 15(S)-HETE(1-) | intracellular | 1.11.1.9 | Geoth_2090 or Geoth_2152 | -
MNXR60350_i: Glutathione: 5-HPETE oxidoreductase | 2 glutathione + 5(S)-HPTE <-> glutathione disulfide(2-) + H2O + 5-hydroxy-6E,8Z,11Z,14Z-icosatetraenoate | intracellular | 1.11.1.9 | Geoth_2090 or Geoth_2152 | -
MNXR59551_i: (5-Glutamyl)-peptide:amino-acid 5-glutamyltransferase | H(+) + an L-amino acid + leukotriene C4 <-> 5-L-glutamyl amino acid + leukotriene D4 | intracellular | 2.3.2.2 | Geoth_3784 or MetaCyc_GHH3_3877_MONOMER | -
MNXR3343_i: R05055 | H2O + leukotriene D4 <-> leukotriene E4(1-) + glycine | intracellular | 2.3.2.-, 2.3.2.2, 3.4.13.19, 3.4.14.6 | MetaCyc_GHH3_2668_MONOMER | -